A KEGG organism pathway
Organism: Rippkaea orientalis PCC 8802 (Prokaryotes > Bacteria > Cyanobacteriota > Rippkaea)
Projected from a reference pathway through KEGG orthologs, so not all of it need apply to this organism.

## Reactions
L-Formylkynurenine => L-Kynurenine. L-Formylkynurenine + H2O <=> Formate + L-Kynurenine (R01959, EC 3.5.1.9). Catalysed by arylformamidase: Cyan8802_0047.
L-Kynurenine => 3-Hydroxy-L-kynurenine. L-Kynurenine + Oxygen + NADPH + H+ <=> 3-Hydroxy-L-kynurenine + NADP+ + H2O (R01960, EC 1.14.13.9). Catalysed by kynurenine 3-monooxygenase: Cyan8802_0841.
5-Hydroxy-L-tryptophan => Serotonin. 5-Hydroxy-L-tryptophan <=> Serotonin + CO2 (R02701, EC 4.1.1.28). Catalysed by aromatic-L-amino-acid/L-tryptophan decarboxylase: Cyan8802_0909.
L-Tryptophan => Tryptamine. L-Tryptophan <=> Tryptamine + CO2 (R00685, EC 4.1.1.105, 4.1.1.28). Catalysed by aromatic-L-amino-acid/L-tryptophan decarboxylase: Cyan8802_0909.
Indole-3-acetaldehyde => Indole-3-acetate. Indole-3-acetaldehyde + NAD+ + H2O <=> Indole-3-acetate + NADH + H+ (R02678, EC 1.2.1.3). Catalysed by aldehyde dehydrogenase (NAD+): Cyan8802_0334, Cyan8802_1556.
(Indol-3-yl)acetamide => Indole-3-acetate. (Indol-3-yl)acetamide + H2O <=> Indole-3-acetate + Ammonia (R03096, EC 3.5.1.4). Catalysed by amidase: Cyan8802_1403.
Formylanthranilate => Anthranilate. Formylanthranilate + H2O <=> Formate + Anthranilate (R00988, EC 3.5.1.9). Catalysed by arylformamidase: Cyan8802_0047.
3-Hydroxykynurenamine => 4,8-Dihydroxyquinoline. 3-Hydroxykynurenamine + Oxygen <=> 4,8-Dihydroxyquinoline + Ammonia + Hydrogen peroxide (R04907, EC 1.4.3.4). Catalysed by monoamine oxidase: Cyan8802_0846, Cyan8802_2643.
2-Oxoadipate => Glutaryl-CoA. 2-Oxoadipate + CoA + NAD+ <=> Glutaryl-CoA + CO2 + NADH + H+ (R01933, EC 1.2.1.-). Catalysed by dihydrolipoyl dehydrogenase: Cyan8802_3968.
5-Hydroxy-N-formylkynurenine => 5-Hydroxykynurenine. 5-Hydroxy-N-formylkynurenine + H2O <=> 5-Hydroxykynurenine + Formate (R04911, EC 3.5.1.9). Catalysed by arylformamidase: Cyan8802_0047.
5-Hydroxykynurenine => 5-Hydroxykynurenamine. 5-Hydroxykynurenamine + CO2 <=> 5-Hydroxykynurenine (R04909, EC 4.1.1.28). Catalysed by aromatic-L-amino-acid/L-tryptophan decarboxylase: Cyan8802_0909.
5-Hydroxykynurenamine => 4,6-Dihydroxyquinoline. 5-Hydroxykynurenamine + H2O + Oxygen <=> 4,6-Dihydroxyquinoline + Ammonia + Hydrogen peroxide + H2O (R04908, EC 1.4.3.4). Catalysed by monoamine oxidase: Cyan8802_0846, Cyan8802_2643.
Serotonin => 5-Hydroxyindoleacetaldehyde. Serotonin + H2O + Oxygen <=> 5-Hydroxyindoleacetaldehyde + Ammonia + Hydrogen peroxide (R02908, EC 1.4.3.4). Catalysed by monoamine oxidase: Cyan8802_0846, Cyan8802_2643.
5-Hydroxyindoleacetaldehyde => 5-Hydroxyindoleacetate. 5-Hydroxyindoleacetaldehyde + NAD+ + H2O <=> 5-Hydroxyindoleacetate + H+ + NADH (R04903, EC 1.2.1.3). Catalysed by aldehyde dehydrogenase (NAD+): Cyan8802_0334, Cyan8802_1556.
Tryptamine => Indole-3-acetaldehyde. Tryptamine + H2O + Oxygen <=> Indole-3-acetaldehyde + Ammonia + Hydrogen peroxide (R02173, EC 1.4.3.4). Catalysed by monoamine oxidase: Cyan8802_0846, Cyan8802_2643.

This pathway is Tryptophan metabolism - Rippkaea orientalis PCC 8802.
KEGG pathway cyh00380
Class: Metabolism > Amino acid metabolism
